AGORA2 Escherichia coli KTE96: Thiamine metabolism
Organism: Escherichia coli KTE96
13 reactions and 14 genes.

1. 4-amino-5-hydroxymethyl-2-methylpyrimidine synthetase (AHMMPS)
   5-amino-1-(5-phospho-D-ribosyl)imidazole + Water -> 4-Amino-5-hydroxymethyl-2-methylpyrimidine + glycolaldehyde + 0.5 O2 + hydrogenphosphate  (cytosol)
   Genes: A1WG_RS14385

2. hydroxymethylpyrimidine kinase (ATP) (HMPK1), EC 2.7.1.49
   4-Amino-5-hydroxymethyl-2-methylpyrimidine + ATP -> 4-Amino-2-methyl-5-phosphomethylpyrimidine + ADP + proton  (cytosol)
   Genes: A1WG_RS20290

3. phosphomethylpyrimidine kinase (PMPK), EC 2.7.4.7
   4-Amino-2-methyl-5-phosphomethylpyrimidine + ATP -> 2-Methyl-4-amino-5-hydroxymethylpyrimidine diphosphate + ADP  (cytosol)
   Genes: 1182697.3.189_18.peg

4. thiamine-phosphate diphosphorylase (TMPPP), EC 2.5.1.3
   2-Methyl-4-amino-5-hydroxymethylpyrimidine diphosphate + 4-Methyl-5-(2-phosphoethyl)-thiazole + proton -> Diphosphate + Thiamin monophosphate  (cytosol)
   Genes: A1WG_RS14390

5. thiamine-phosphate kinase (TMPK), EC 2.7.4.16
   ATP + Thiamin monophosphate -> ADP + Thiamine diphosphate  (cytosol)
   Genes: A1WG_RS07075

6. Thiamine-phosphate diphosphorylase (TMPPP_1)
   2-Methyl-4-amino-5-hydroxymethylpyrimidine diphosphate + 4-Methyl-5-[2-(phosphonooxy)ethyl]-1,3-thiazole-2-carboxylate + 2 proton <-> Carbon dioxide + Diphosphate + Thiamin monophosphate  (cytosol)
   Genes: 1182697.3.1393_5.peg

7. 4-amino-2-methyl-5-phosphomethylpyrimidine synthetase (AMPMS2)
   5-amino-1-(5-phospho-D-ribosyl)imidazole + Water + Nicotinamide adenine dinucleotide -> 4-Amino-2-methyl-5-phosphomethylpyrimidine + 2 Formate + 3 proton + Nicotinamide adenine dinucleotide - reduced  (cytosol)

8. 4-amino-2-methyl-5-phosphomethylpyrimidine synthetase (AMPMS3)
   5-amino-1-(5-phospho-D-ribosyl)imidazole + S-Adenosyl-L-methionine -> 4-Amino-2-methyl-5-phosphomethylpyrimidine + carbon monoxide + 5-Deoxyadenosine + Formate + 2 proton + L-methionine  (cytosol)
   Genes: 1182697.3.1394_16.peg

9. hydroxyethylthiazole kinase (HETZK), EC 2.7.1.50
   4-Methyl-5-(2-hydroxyethyl)-thiazole + ATP -> 4-Methyl-5-(2-phosphoethyl)-thiazole + ADP + proton  (cytosol)
   Genes: A1WG_RS20285

10. tRNA uracil 4-sulfurtransferase (THII)
   Adenylyl-[ThiS protein] + S-sulfanylcysteine-[IscS protein] + Nicotinamide adenine dinucleotide phosphate - reduced <-> AMP + HS-[IscS protein] + Nicotinamide adenine dinucleotide phosphate + Thiocarboxy-[ThiS protein]  (cytosol)
   Genes: 1182697.3.2919_21.peg

11. Thiazole synthase (DXYTST)
   1-deoxy-D-xylulose 5-phosphate + Iminoglycine + Thiocarboxy-[ThiS protein] <-> 2-[(2R,5Z)-2-Carboxy-4-methylthiazol-5(2H)-ylidene]ethyl phosphate + 2 Water + proton + [ThiS protein]  (cytosol)
   Genes: 1182697.3.1390.peg

12. thiazole phosphate synthesis (THZPSN)
   ATP + L-cysteine + 1-deoxy-D-xylulose 5-phosphate + L-tyrosine -> 4-Hydroxy-benzyl alcohol + 4-Methyl-5-(2-phosphoethyl)-thiazole + L-alanine + AMP + Carbon dioxide + Water + proton + Diphosphate  (cytosol)
   Genes: unknown gene and A1WG_RS14400 and A1WG_RS14395 and unknown gene and A1WG_RS14405 and unknown gene

13. thiamine kinase (TMK), EC 2.7.1.89
   ATP + Thiamin -> ADP + proton + Thiamin monophosphate  (cytosol)
   Genes: A1WG_RS03970